# Nucleotide metabolism - Actinoplanes sp. L3-i22
KEGG pathway actl01232
Organism: Actinoplanes sp. L3-i22 (Prokaryotes > Bacteria > Actinomycetota > Actinoplanes)
Projected from a reference pathway through KEGG orthologs, so not all of it need apply to this organism.
Only part of this genome's gene assignments is listed here.
Class: Pathway map

Deoxyribonucleotide biosynthesis, ADP/GDP/CDP/UDP => dATP/dGTP/dCTP/dUTP (module M00053, complete in this genome)
1. ADP => dADP. dADP + Thioredoxin disulfide + H2O <=> Thioredoxin + ADP (R02017, EC 1.17.4.1). Catalysed by ribonucleoside-diphosphate reductase alpha chain: L3i22_004600, nrdJ (L3i22_094620); ribonucleoside-diphosphate reductase beta chain: nrdB (L3i22_004610).
2. dADP <=> dATP. ATP + dADP <=> ADP + dATP (R01137, EC 2.7.4.6). Catalysed by nucleoside-diphosphate kinase: ndk (L3i22_012690).
3. New starting compound: GDP => dGDP. dGDP + Thioredoxin disulfide + H2O <=> GDP + Thioredoxin (R02019, EC 1.17.4.1). Catalysed by ribonucleoside-diphosphate reductase alpha chain: L3i22_004600, nrdJ; ribonucleoside-diphosphate reductase beta chain: nrdB.
4. dGDP <=> dGTP. ATP + dGDP <=> ADP + dGTP (R01857, EC 2.7.4.6). Catalysed by nucleoside-diphosphate kinase: ndk.
5. New starting compound: CDP => dCDP. dCDP + Thioredoxin disulfide + H2O <=> Thioredoxin + CDP (R02024, EC 1.17.4.1). Catalysed by ribonucleoside-diphosphate reductase alpha chain: L3i22_004600, nrdJ; ribonucleoside-diphosphate reductase beta chain: nrdB.
6. dCDP <=> dCTP. ATP + dCDP <=> ADP + dCTP (R02326, EC 2.7.4.6). Catalysed by nucleoside-diphosphate kinase: ndk.
7. New starting compound: UDP <=> dUDP. dUDP + Thioredoxin disulfide + H2O <=> Thioredoxin + UDP (R02018, EC 1.17.4.1). Catalysed by ribonucleoside-diphosphate reductase alpha chain: L3i22_004600, nrdJ; ribonucleoside-diphosphate reductase beta chain: nrdB.
8. dUDP <=> dUTP. ATP + dUDP <=> ADP + dUTP (R02331, EC 2.7.4.6). Catalysed by nucleoside-diphosphate kinase: ndk.

Pyrimidine deoxyribonucleotide biosynthesis, UDP => dTTP (module M00938, complete in this genome)
1. UDP <=> dUDP. Reaction R02018 (L3i22_004600, nrdJ, nrdB), as in step 7 of module M00053.
2. dUDP <=> dUTP. Reaction R02331 (ndk), as in step 8 of module M00053.
3. dUTP => dUMP. dUTP + H2O <=> dUMP + Diphosphate (R02100, EC 3.6.1.23). Catalysed by dUTP diphosphatase: L3i22_094260.
4. dUMP => dTMP. dUMP + 5,10-Methylenetetrahydrofolate <=> Dihydrofolate + dTMP (R02101, EC 2.1.1.45). Catalysed by thymidylate synthase: thyA (L3i22_093990). Alternatively: 5,10-Methylenetetrahydrofolate + dUMP + NADPH + H+ <=> Tetrahydrofolate + dTMP + NADP+ (R06613, EC 2.1.1.148). Catalysed by thymidylate synthase (FAD): thyX (L3i22_039790).
5. dTMP => dTDP. ATP + dTMP <=> ADP + dTDP (R02094, EC 2.7.4.9). Catalysed by dTMP kinase: tmk (L3i22_002830), L3i22_011580, L3i22_061560.
6. dTDP <=> dTTP. ATP + dTDP <=> ADP + dTTP (R02093, EC 2.7.4.6). Catalysed by nucleoside-diphosphate kinase: ndk.

Guanine ribonucleotide biosynthesis, IMP => GDP,GTP (module M00050, complete in this genome)
1. IMP => Xanthosine 5'-phosphate. IMP + NAD+ + H2O <=> Xanthosine 5'-phosphate + NADH + H+ (R01130, EC 1.1.1.205). Catalysed by IMP dehydrogenase: guaB (L3i22_007170), guaB (L3i22_007180), L3i22_051460.
2. Xanthosine 5'-phosphate => GMP. ATP + Xanthosine 5'-phosphate + Ammonia <=> AMP + Diphosphate + GMP (R01230, EC 6.3.5.2). Catalysed by GMP synthase (glutamine-hydrolysing): guaA (L3i22_007220). Alternatively: ATP + Xanthosine 5'-phosphate + L-Glutamine + H2O <=> AMP + Diphosphate + GMP + L-Glutamate (R01231, EC 6.3.5.2). Catalysed by GMP synthase (glutamine-hydrolysing): guaA.
3. GMP <=> GDP. ATP + GMP <=> ADP + GDP (R00332, EC 2.7.4.8). Catalysed by guanylate kinase: gmk (L3i22_087470).
4. GDP <=> GTP. ATP + GDP <=> ADP + GTP (R00330, EC 2.7.4.6). Catalysed by nucleoside-diphosphate kinase: ndk.

Pyrimidine ribonucleotide biosynthesis, UMP => UDP/UTP,CDP/CTP (module M00052, complete in this genome)
1. UMP <=> UDP. ATP + UMP <=> ADP + UDP (R00158, EC 2.7.4.22). Catalysed by uridylate kinase: pyrH (L3i22_095800).
2. UDP <=> UTP. ATP + UDP <=> ADP + UTP (R00156, EC 2.7.4.6). Catalysed by nucleoside-diphosphate kinase: ndk.
3. UTP => CTP. ATP + UTP + Ammonia <=> ADP + Orthophosphate + CTP (R00571, EC 6.3.4.2). Catalysed by CTP synthase: pyrG (L3i22_086080). Alternatively: ATP + UTP + L-Glutamine + H2O <=> ADP + Orthophosphate + CTP + L-Glutamate (R00573, EC 6.3.4.2). Catalysed by CTP synthase: pyrG.
4. CTP <=> CDP. ATP + CDP <=> ADP + CTP (R00570, EC 2.7.4.6). Catalysed by nucleoside-diphosphate kinase: ndk.

Adenine ribonucleotide degradation, AMP => Urate (module M00958, complete in this genome)
1. AMP => IMP. Reaction R00181.
2. IMP => Inosine. IMP + H2O <=> Inosine + Orthophosphate (R01126, EC 3.1.3.5). Catalysed by 5'-nucleotidase: L3i22_007400; 5'-nucleotidase: L3i22_018870; 5'/3'-nucleotidase: surE (L3i22_014460).
3. From the substrate of step 1: AMP => Adenosine. AMP + H2O <=> Adenosine + Orthophosphate (R00183, EC 3.1.3.5). Catalysed by 5'-nucleotidase: L3i22_007400; 5'-nucleotidase: L3i22_018870; 5'/3'-nucleotidase: surE.
4. Adenosine => Inosine. Adenosine + H2O <=> Inosine + Ammonia (R01560, EC 3.5.4.4). Catalysed by adenosine deaminase: add1 (L3i22_100990).
5. Inosine <=> Hypoxanthine. Inosine + Orthophosphate <=> Hypoxanthine + alpha-D-Ribose 1-phosphate (R01863, EC 2.4.2.1). Catalysed by purine-nucleoside phosphorylase: deoD (L3i22_104720).
6. Hypoxanthine => Xanthine. Hypoxanthine + NAD+ + H2O <=> Xanthine + NADH + H+ (R01768, EC 1.17.1.4). Catalysed by xanthine dehydrogenase YagR molybdenum-binding subunit: L3i22_032230; xanthine dehydrogenase YagS FAD-binding subunit: L3i22_032240; xanthine dehydrogenase YagT iron-sulfur-binding subunit: L3i22_032250.
7. Xanthine => Urate. Xanthine + NAD+ + H2O <=> Urate + NADH + H+ (R02103, EC 1.17.1.4). Catalysed by xanthine dehydrogenase YagR molybdenum-binding subunit: L3i22_032230; xanthine dehydrogenase YagS FAD-binding subunit: L3i22_032240; xanthine dehydrogenase YagT iron-sulfur-binding subunit: L3i22_032250.

Adenine ribonucleotide biosynthesis, IMP => ADP,ATP (module M00049, complete in this genome)
1. IMP => N6-(1,2-Dicarboxyethyl)-AMP. GTP + IMP + L-Aspartate <=> GDP + Orthophosphate + N6-(1,2-Dicarboxyethyl)-AMP (R01135, EC 6.3.4.4). Catalysed by adenylosuccinate synthase: purA (L3i22_001120), purA (L3i22_090070).
2. N6-(1,2-Dicarboxyethyl)-AMP => AMP. N6-(1,2-Dicarboxyethyl)-AMP <=> Fumarate + AMP (R01083, EC 4.3.2.2). Catalysed by adenylosuccinate lyase: L3i22_001180.
3. AMP <=> ADP. ATP + AMP <=> 2 ADP (R00127, EC 2.7.4.3). Catalysed by adenylate kinase: adk (L3i22_006520), adk (L3i22_049380), adk (L3i22_086390).
4. ADP <=> ATP. ATP + NDP <=> ADP + Nucleoside triphosphate (R00331, EC 2.7.4.6). Catalysed by nucleoside-diphosphate kinase: ndk.

Guanine ribonucleotide degradation, GMP => Urate (module M00959, partly present)
1. GMP => Guanosine. GMP + H2O <=> Guanosine + Orthophosphate (R01227, EC 3.1.3.5). Catalysed by 5'-nucleotidase: L3i22_007400; 5'-nucleotidase: L3i22_018870; 5'/3'-nucleotidase: surE.
2. Guanosine <=> Guanine. Guanosine + Orthophosphate <=> Guanine + alpha-D-Ribose 1-phosphate (R02147, EC 2.4.2.1). Catalysed by purine-nucleoside phosphorylase: deoD.
3. Guanine => Xanthine. Reaction R01676.
4. Xanthine => Urate. Reaction R02103 (L3i22_032230, L3i22_032240, L3i22_032250), as in step 7 of module M00958.

Further reactions
- Adenine <=> AMP. AMP + Diphosphate <=> Adenine + 5-Phospho-alpha-D-ribose 1-diphosphate (R00190, EC 2.4.2.7). Catalysed by adenine phosphoribosyltransferase: apt (L3i22_000620), apt (L3i22_088110).
- Hypoxanthine => IMP. IMP + Diphosphate <=> Hypoxanthine + 5-Phospho-alpha-D-ribose 1-diphosphate (R01132, EC 2.4.2.8). Catalysed by hypoxanthine phosphoribosyltransferase: hpt (L3i22_104230).
- dGTP => Deoxyguanosine. dGTP + H2O <=> Deoxyguanosine + Triphosphate (R01856, EC 3.1.5.1). Catalysed by dGTPase: dgt (L3i22_013710), dgt (L3i22_093820).
- dGMP => Deoxyguanosine. dGMP + H2O <=> Deoxyguanosine + Orthophosphate (R01968, EC 3.1.3.5). Catalysed by 5'-nucleotidase: L3i22_007400; 5'-nucleotidase: L3i22_018870; 5'/3'-nucleotidase: surE.
- Deoxyguanosine <=> Guanine. Deoxyguanosine + Orthophosphate <=> Guanine + 2-Deoxy-D-ribose 1-phosphate (R01969, EC 2.4.2.1). Catalysed by purine-nucleoside phosphorylase: deoD.
- Guanine => GMP. GMP + Diphosphate <=> Guanine + 5-Phospho-alpha-D-ribose 1-diphosphate (R01229, EC 2.4.2.8). Catalysed by hypoxanthine phosphoribosyltransferase: hpt.
- dGMP <=> dGDP. ATP + dGMP <=> ADP + dGDP (R02090, EC 2.7.4.8). Catalysed by guanylate kinase: gmk.
- Uracil => UMP. UMP + Diphosphate <=> Uracil + 5-Phospho-alpha-D-ribose 1-diphosphate (R00966, EC 2.4.2.9). Catalysed by uracil phosphoribosyltransferase: upp (L3i22_100880); pyrimidine operon attenuation protein / uracil phosphoribosyltransferase: pyrR (L3i22_087560).
- UMP => Uridine. UMP + H2O <=> Uridine + Orthophosphate (R00963, EC 3.1.3.5). Catalysed by 5'-nucleotidase: L3i22_007400; 5'-nucleotidase: L3i22_018870; 5'/3'-nucleotidase: surE.
- Uridine => UMP. ATP + Uridine <=> ADP + UMP (R00964, EC 2.7.1.48). Catalysed by uridine kinase: L3i22_026180.
- Uridine => UMP. GTP + Uridine <=> GDP + UMP (R00968, EC 2.7.1.48). Catalysed by uridine kinase: L3i22_026180.
- CMP => Cytidine. CMP + H2O <=> Cytidine + Orthophosphate (R00511, EC 3.1.3.5). Catalysed by 5'-nucleotidase: L3i22_007400; 5'-nucleotidase: L3i22_018870; 5'/3'-nucleotidase: surE.
- Cytidine => CMP. ATP + Cytidine <=> ADP + CMP (R00513, EC 2.7.1.48). Catalysed by uridine kinase: L3i22_026180.
- CMP <=> CDP. ATP + CMP <=> ADP + CDP (R00512, EC 2.7.4.25). Catalysed by CMP/dCMP kinase: cmk (L3i22_085620).
- Cytidine => CMP. GTP + Cytidine <=> GDP + CMP (R00517, EC 2.7.1.48). Catalysed by uridine kinase: L3i22_026180.
- Cytidine => Uridine. Cytidine + H2O <=> Uridine + Ammonia (R01878, EC 3.5.4.5). Catalysed by cytidine deaminase: L3i22_101030.
- dUMP => dUDP. ATP + dUMP <=> ADP + dUDP (R02098, EC 2.7.4.9). Catalysed by dTMP kinase: tmk, L3i22_011580, L3i22_061560.
- dUMP => Deoxyuridine. dUMP + H2O <=> Deoxyuridine + Orthophosphate (R02102, EC 3.1.3.5). Catalysed by 5'-nucleotidase: L3i22_007400; 5'-nucleotidase: L3i22_018870; 5'/3'-nucleotidase: surE.
- Deoxyuridine => dUMP. ATP + Deoxyuridine <=> ADP + dUMP (R02099, EC 2.7.1.21). Catalysed by thymidine kinase: tdk (L3i22_079230), tdk (L3i22_105690).
- dCMP => Deoxycytidine. dCMP + H2O <=> Deoxycytidine + Orthophosphate (R01664, EC 3.1.3.5). Catalysed by 5'-nucleotidase: L3i22_007400; 5'-nucleotidase: L3i22_018870; 5'/3'-nucleotidase: surE.
- dCMP <=> dCDP. ATP + dCMP <=> ADP + dCDP (R01665, EC 2.7.4.25). Catalysed by CMP/dCMP kinase: cmk.
- Deoxycytidine => Deoxyuridine. Deoxycytidine + H2O <=> Deoxyuridine + Ammonia (R02485, EC 3.5.4.5). Catalysed by cytidine deaminase: L3i22_101030.
- dCTP => dUTP. dCTP + H2O <=> dUTP + Ammonia (R02325, EC 3.5.4.13). Catalysed by dCTP deaminase: dcd (L3i22_000580).
- dTMP => Thymidine. dTMP + H2O <=> Thymidine + Orthophosphate (R01569, EC 3.1.3.5). Catalysed by 5'-nucleotidase: L3i22_007400; 5'-nucleotidase: L3i22_018870; 5'/3'-nucleotidase: surE.
- Thymidine => dTMP. ATP + Thymidine <=> ADP + dTMP (R01567, EC 2.7.1.21). Catalysed by thymidine kinase: tdk.
- Thymidine <=> Thymine. Thymidine + Orthophosphate <=> Thymine + 2-Deoxy-D-ribose 1-phosphate (R01570, EC 2.4.2.4). Catalysed by thymidine phosphorylase: deoA (L3i22_101020).
- Adenosine <=> AMP. ATP + Adenosine <=> ADP + AMP (R00185, EC 2.7.1.20). Catalysed by adenosine kinase: L3i22_015830.
- Adenosine <=> Adenine. Adenosine + Orthophosphate <=> Adenine + alpha-D-Ribose 1-phosphate (R01561, EC 2.4.2.1). Catalysed by purine-nucleoside phosphorylase: deoD.
- Xanthine => Xanthosine 5'-phosphate. Xanthosine 5'-phosphate + Diphosphate <=> Xanthine + 5-Phospho-alpha-D-ribose 1-diphosphate (R02142, EC 2.4.2.8). Catalysed by hypoxanthine phosphoribosyltransferase: hpt.
- Xanthosine 5'-phosphate => Xanthosine. Xanthosine 5'-phosphate + H2O <=> Xanthosine + Orthophosphate (R02719, EC 3.1.3.5). Catalysed by 5'-nucleotidase: L3i22_007400; 5'-nucleotidase: L3i22_018870; 5'/3'-nucleotidase: surE.
- Xanthosine <=> Xanthine. Xanthosine + Orthophosphate <=> Xanthine + alpha-D-Ribose 1-phosphate (R02297, EC 2.4.2.1). Catalysed by purine-nucleoside phosphorylase: deoD.
- XTP => Xanthosine 5'-phosphate. XTP + H2O <=> Xanthosine 5'-phosphate + Diphosphate (R02720, EC 3.6.1.66). Catalysed by XTP/dITP diphosphohydrolase: L3i22_010250.
- dIDP <=> dITP. ATP + dIDP <=> ADP + dITP (R03530, EC 2.7.4.6). Catalysed by nucleoside-diphosphate kinase: ndk.
- dITP => 2'-Deoxyinosine 5'-phosphate. dITP + H2O <=> 2'-Deoxyinosine 5'-phosphate + Diphosphate (R03531, EC 3.6.1.66). Catalysed by XTP/dITP diphosphohydrolase: L3i22_010250.
- 2'-Deoxyinosine 5'-phosphate => Deoxyinosine. 2'-Deoxyinosine 5'-phosphate + H2O <=> Deoxyinosine + Orthophosphate (R12958, EC 3.1.3.5). Catalysed by 5'-nucleotidase: L3i22_007400; 5'-nucleotidase: L3i22_018870; 5'/3'-nucleotidase: surE.
- Deoxyinosine <=> Hypoxanthine. Deoxyinosine + Orthophosphate <=> Hypoxanthine + 2-Deoxy-D-ribose 1-phosphate (R02748, EC 2.4.2.1). Catalysed by purine-nucleoside phosphorylase: deoD.
- IDP <=> ITP. ATP + IDP <=> ADP + ITP (R00722, EC 2.7.4.6). Catalysed by nucleoside-diphosphate kinase: ndk.
- dAMP <=> dADP. ATP + dAMP <=> ADP + dADP (R01547, EC 2.7.4.3). Catalysed by adenylate kinase: adk.
- dAMP => Deoxyadenosine. dAMP + H2O <=> Deoxyadenosine + Orthophosphate (R02088, EC 3.1.3.5). Catalysed by 5'-nucleotidase: L3i22_007400; 5'-nucleotidase: L3i22_018870; 5'/3'-nucleotidase: surE.
- Deoxyadenosine => Deoxyinosine. Deoxyadenosine + H2O <=> Deoxyinosine + Ammonia (R02556, EC 3.5.4.4). Catalysed by adenosine deaminase: add1.
- Deoxyadenosine <=> Adenine. Deoxyadenosine + Orthophosphate <=> Adenine + 2-Deoxy-D-ribose 1-phosphate (R02557, EC 2.4.2.1). Catalysed by purine-nucleoside phosphorylase: deoD.

Modules complete in this genome
- Adenine ribonucleotide biosynthesis, IMP => ADP,ATP (M00049)
- Guanine ribonucleotide biosynthesis, IMP => GDP,GTP (M00050)
- Pyrimidine ribonucleotide biosynthesis, UMP => UDP/UTP,CDP/CTP (M00052)
- Deoxyribonucleotide biosynthesis, ADP/GDP/CDP/UDP => dATP/dGTP/dCTP/dUTP (M00053)
- Pyrimidine deoxyribonucleotide biosynthesis, UDP => dTTP (M00938)
- Adenine ribonucleotide degradation, AMP => Urate (M00958)
